Cardiolipin Biosynthesis CL(i-13:0/17:0/i-19:0/21:0) (SMP0690595)

Organism: Rattus norvegicus
Category: Metabolite Pathway / Metabolic
Propagated by homology from SMP0237341

Description
Cardiolipin (CL) is an important component of the inner mitochondrial membrane where it constitutes about 20% of the total lipid composition. It is essential for the optimal function of numerous enzymes that are involved in mitochondrial energy metabolism (Wikipedia). Cardiolipin biosynthesis occurs mainly in the mitochondria, but there also exists an alternative synthesis route for CDP-diacylglycerol that takes place in the endoplasmic reticulum. This second route may supplement this pathway. All membrane-localized enzymes are coloured dark green in the image. First, dihydroxyacetone phosphate (or glycerone phosphate) from glycolysis is used by the cytosolic enzyme glycerol-3-phosphate dehydrogenase [NAD(+)] to synthesize sn-glycerol 3-phosphate. Second, the mitochondrial outer membrane enzyme glycerol-3-phosphate acyltransferase esterifies an acyl-group to the sn-1 position of sn-glycerol 3-phosphate to form 1-acyl-sn-glycerol 3-phosphate (lysophosphatidic acid or LPA). Third, the enzyme 1-acyl-sn-glycerol-3-phosphate acyltransferase converts LPA into phosphatidic acid (PA or 1,2-diacyl-sn-glycerol 3-phosphate) by esterifying an acyl-group to the sn-2 position of the glycerol backbone. PA is then transferred to the inner mitochondrial membrane to continue cardiolipin synthesis. Fourth, magnesium-dependent phosphatidate cytidylyltransferase catalyzes the conversion of PA into CDP-diacylglycerol. Fifth, CDP-diacylglycerol--glycerol-3-phosphate 3-phosphatidyltransferase synthesizes phosphatidylglycerophosphate (PGP). Sixth, phosphatidylglycerophosphatase and protein-tyrosine phosphatase dephosphorylates PGP to form phosphatidylglycerol (PG). Last, cardiolipin synthase catalyzes the synthesis of cardiolipin by transferring a phosphatidyl group from a second CDP-diacylglycerol to PG. It requires a divalent metal cation cofactor.

References
PMID 15057822, PMID 22673903, PMID 15489334, PMID 15632090